Cardiolipin Biosynthesis CL(13:0/22:0/i-22:0/i-22:0) (SMP0195975, PW197668)

Organism: Homo sapiens
Category: Metabolite Pathway / Metabolic

Reactions among these elements
1. Dihydroxyacetone phosphate + NADH => Glycerol 3-phosphate + NAD; catalysed by Glycerol-3-phosphate dehydrogenase [NAD(+)], cytoplasmic (GPD1)

Proteins
Glycerol-3-phosphate dehydrogenase [NAD(+)], cytoplasmic (GPD1, P21695); 1-Acyl-sn-glycerol-3-phosphate acyltransferase epsilon (AGPAT5, Q9NUQ2); Phosphatidate cytidylyltransferase 2 (CDS2, O95674); CDP-diacylglycerol--glycerol-3-phosphate 3-phosphatidyltransferase, mitochondrial (PGS1, Q32NB8); Phosphatidylglycerophosphatase and protein-tyrosine phosphatase 1 (PTPMT1, Q8WUK0); Cardiolipin synthase (CRLS1, Q9UJA2); Glycerol-3-phosphate acyltransferase

Genes in the diagram
GPAM

Metabolites
CDP-DG(i-22:0/i-22:0); Coenzyme A; Cytidine monophosphate; Cytidine triphosphate; Dihydroxyacetone phosphate; Docosanoyl-CoA; Glycerol 3-phosphate; Hydrogen Ion; NAD; NADH; PG(16:0/16:0); Phosphate; Pyrophosphate; Tridecanoyl-CoA; Water

Summary
Cardiolipin (CL) is an important component of the inner mitochondrial membrane where it constitutes about 20% of the total lipid composition. It is essential for the optimal function of numerous enzymes that are involved in mitochondrial energy metabolism (Wikipedia). Cardiolipin biosynthesis occurs mainly in the mitochondria, but there also exists an alternative synthesis route for CDP-diacylglycerol that takes place in the endoplasmic reticulum. This second route may supplement this pathway. All membrane-localized enzymes are coloured dark green in the image. First, dihydroxyacetone phosphate (or glycerone phosphate) from glycolysis is used by the cytosolic enzyme glycerol-3-phosphate dehydrogenase [NAD(+)] to synthesize sn-glycerol 3-phosphate. Second, the mitochondrial outer membrane enzyme glycerol-3-phosphate acyltransferase esterifies an acyl-group to the sn-1 position of sn-glycerol 3-phosphate to form 1-acyl-sn-glycerol 3-phosphate (lysophosphatidic acid or LPA). Third, the enzyme 1-acyl-sn-glycerol-3-phosphate acyltransferase converts LPA into phosphatidic acid (PA or 1,2-diacyl-sn-glycerol 3-phosphate) by esterifying an acyl-group to the sn-2 position of the glycerol backbone. PA is then transferred to the inner mitochondrial membrane to continue cardiolipin synthesis. Fourth, magnesium-dependent phosphatidate cytidylyltransferase catalyzes the conversion of PA into CDP-diacylglycerol. Fifth, CDP-diacylglycerol--glycerol-3-phosphate 3-phosphatidyltransferase synthesizes phosphatidylglycerophosphate (PGP). Sixth, phosphatidylglycerophosphatase and protein-tyrosine phosphatase dephosphorylates PGP to form phosphatidylglycerol (PG). Last, cardiolipin synthase catalyzes the synthesis of cardiolipin by transferring a phosphatidyl group from a second CDP-diacylglycerol to PG. It requires a divalent metal cation cofactor.

References
PMID 16678169, PMID 21173190, PMID 22409430, PMID 18238778, PMID 16460752, PMID 24549054, PMID 7772607, PMID 14702039, PMID 17974005